One subsystem of Lactobacillus pontis DSM 8475 (Tjmoutinho/Lactobacillus), a genome-scale metabolic model of Limosilactobacillus pontis DSM 8475: 4 reactions and 5 genes.
The model file names no subsystems; reactions are grouped by the subsystem or pathway that their identifiers have in BiGG, VMH, KEGG or MetaCyc, so a group may be only a fragment of its pathway.

1. L-cysteinylglycine dipeptidase, EC 3.4.11.1, 3.4.11.2, 3.4.11.23
   H2O + Cys-Gly <-> Glycine + L-Cysteine  (cytosol)
   Genes: 1423794_._3_._peg_._461 or 1423794_._3_._peg_._1210

2. L-Glutamate:L-cysteine gamma-ligase (ADP-forming), EC 6.3.2.2
   ATP + L-Glutamate + L-Cysteine -> ADP + Phosphate + H+ + gamma-Glutamylcysteine  (cytosol)
   Genes: 1423794_._3_._peg_._470 or 1423794_._3_._peg_._626

3. Thiosulfate:thiol sulfurtransferase, EC 2.8.1.3
   2 GSH + H2S2O3 <-> H+ + Sulfite + Oxidized glutathione + H2S  (cytosol)
   Genes: 1423794_._3_._peg_._756

4. glutathione:NADP+ oxidoreductase, EC 1.6.4.2, 1.8.1.7
   NADPH + H+ + Oxidized glutathione -> NADP + 2 GSH  (cytosol)

Genes: 1423794_._3_._peg_._470, 1423794_._3_._peg_._626, 1423794_._3_._peg_._461, 1423794_._3_._peg_._1210, 1423794_._3_._peg_._756

Subsystem: Glutathione metabolism